# Nitrogen cycle - Pseudoalteromonas nigrifaciens
KEGG pathway png01310
Organism: Pseudoalteromonas nigrifaciens (Prokaryotes > Bacteria > other Gammaproteobacteria > Pseudoalteromonas)
Genes are placed on KEGG's reference pathway by orthology. The organism may not use every step.
Class: Pathway map

## Reactions
Nitrite => Nitric oxide. Nitric oxide + H2O + Ferricytochrome c <=> Nitrite + Ferrocytochrome c + H+ (R00783, EC 1.7.2.1). Catalysed by nitrite reductase (NO-forming): nirK (PNIG_a1970).
Nitrite => Nitric oxide. Nitric oxide + H2O + Oxidized azurin <=> Nitrite + Reduced azurin + H+ (R00785, EC 1.7.2.1). Catalysed by nitrite reductase (NO-forming): nirK.
Nitric oxide => Nitrous oxide. 2 Nitric oxide + 2 Ferrocytochrome c + 2 H+ <=> Nitrous oxide + 2 Ferricytochrome c + H2O (R00294, EC 1.7.2.5). Catalysed by nitric oxide reductase subunit B: norB (PNIG_a3090).
